A. rectalis H1 (complicatedZ/CGP): Glyoxylate and dicarboxylate metabolism
Organism: an organism or community that the file does not name
3 reactions and 7 genes.
The model file names no subsystems; reactions are grouped by the subsystem or pathway that their identifiers have in BiGG, VMH, KEGG or MetaCyc, so a group may be only a fragment of its pathway.

1. (3R)-3-Hydroxybutanoyl-CoA hydro-lyase, EC 4.2.1.55
   (R)-3-Hydroxybutanoyl-CoA ⇌ H2O + Crotonyl-CoA  (cytosol)
   Genes: GPLKCEIE_01174

2. (R,R)-tartrate hydro-lyase (oxaloacetate-forming), EC 4.2.1.32
   Tartrate → H2O + Oxaloacetate  (cytosol)
   Genes: GPLKCEIE_00138 or GPLKCEIE_03227 or GPLKCEIE_00139 or GPLKCEIE_03228

3. 2-Phosphoglycolate phosphohydrolase, EC 3.1.3.18
   H2O + 2-Phosphoglycolate → Phosphate + Glycolate  (cytosol)
   Genes: GPLKCEIE_02487 or GPLKCEIE_00616

Genes: GPLKCEIE_01174, GPLKCEIE_00138, GPLKCEIE_03227, GPLKCEIE_00139, GPLKCEIE_03228, GPLKCEIE_02487, GPLKCEIE_00616